No description (dengxiao01/model_contorl): Valine, leucine, and isoleucine metabolism
Organism: Bradyrhizobium diazoefficiens USDA 110
3 reactions and 5 genes.
The model file names no subsystems; reactions are grouped by the subsystem or pathway that their identifiers have in BiGG, VMH, KEGG or MetaCyc, so a group may be only a fragment of its pathway.

1. mnxr145320, EC 1.1.1.86
   (2R,3R)-2,3-dihydroxy-3-methylpentanoate + NADP(+) <=> H(+) + (S)-2-ethyl-2-hydroxy-3-oxobutanoate + NADPH  (generic compartment 1)
   Genes: ilvC;bll6497

2. mnxr188277, EC 2.3.3.13, 4.1.3.12
   acetyl-CoA + 3-methyl-2-oxobutanoate + H2O <=> H(+) + CoA + (2S)-2-isopropylmalate  (generic compartment 1)
   Genes: leuA;bll6435

3. mnxr97358, EC 4.2.1.9
   3-methyl-2-oxobutanoate + H2O <=> (2R)-2,3-dihydroxy-3-methylbutanoate  (generic compartment 1)
   Genes: ilvD1;bll4536 or ilvD2;bll4763 or ilvD3;bll6092

Genes: ilvC;bll6497, leuA;bll6435, ilvD1;bll4536, ilvD2;bll4763, ilvD3;bll6092